Holdemania_filiformis_VPI_J1_31B_1_DSM_12042 (opencobra/cobratoolbox): Phenylalanine metabolism
Organism: Holdemania filiformis
10 reactions and 7 genes.

- 2-Dehydro-3-deoxy-D-arabino-heptonate 7-phosphate -> hydrogenphosphate + 3-Dehydroquinate in the cytosol. 3-dehydroquinate synthase (EC 4.2.3.4), encoded by 545696.5.peg.1216.
- 3-Dehydroquinate -> Water + 3-Dehydroshikimate in the cytosol. 3-dehydroquinate dehydratase, irreversible (EC 4.2.1.10), encoded by 545696.5.peg.1252.
- proton + Nicotinamide adenine dinucleotide phosphate - reduced + 3-Dehydroshikimate <-> Nicotinamide adenine dinucleotide phosphate + Shikimate in the cytosol. shikimate dehydrogenase (EC 1.1.1.25, 1.1.1.282), encoded by 545696.5.peg.1218.
- ATP + Shikimate -> proton + ADP + Shikimate 5-phosphate in the cytosol. shikimate kinase (EC 2.7.1.71), encoded by 545696.5.peg.1218.
- Phosphoenolpyruvate + Shikimate 5-phosphate <-> hydrogenphosphate + 5-O-(1-Carboxyvinyl)-3-phosphoshikimate in the cytosol. 3-phosphoshikimate 1-carboxyvinyltransferase (EC 2.5.1.19), no gene assigned.
- 5-O-(1-Carboxyvinyl)-3-phosphoshikimate -> hydrogenphosphate + chorismate in the cytosol. chorismate synthase (EC 4.2.3.5), encoded by 545696.5.peg.1217.
- chorismate -> Prephenate in the cytosol. chorismate mutase (EC 5.4.99.5), encoded by 545696.5.peg.1213 or 545696.5.peg.2096.
- Oxaloacetate + L-Arogenate <-> L-aspartate(1-) + Prephenate in the cytosol. L-arogenate:2-oxoglutarate aminotransferase, encoded by 545696.5.peg.2196.
- proton + Prephenate -> Water + carbon dioxide + keto-phenylpyruvate in the cytosol. prephenate dehydratase (EC 4.2.1.51, 4.2.1.91), encoded by 545696.5.peg.1213.
- 2-Oxoglutarate + L-phenylalanine <-> L-glutamate(1-) + keto-phenylpyruvate in the cytosol. phenylalanine transaminase (EC 2.6.1.1, 2.6.1.5, 2.6.1.57), encoded by 545696.5.peg.2196.

Genes: 545696.5.peg.1213, 545696.5.peg.2096, 545696.5.peg.1217, 545696.5.peg.1216, 545696.5.peg.1252, 545696.5.peg.2196, 545696.5.peg.1218